Thiamine metabolism in Burkholderia cepacia ATCC 25416
Subsystem of KBase model GCF_001411495.1, a genome-scale metabolic model of Burkholderia cepacia ATCC 25416. It holds 6 reactions and 6 genes.
The model file names no subsystems; reactions are grouped by the subsystem or pathway that their identifiers have in BiGG, VMH, KEGG or MetaCyc, so a group may be only a fragment of its pathway.

reaction | equation | compartment | EC | gene rule | PMID
rxn02484_c0: ATP:4-amino-5-hydroxymethyl-2-methylpyrimidine 5-phosphotransferase | ATP + Toxopyrimidine ⇌ ADP + H+ + 4-Amino-5-phosphomethyl-2-methylpyrimidine | cytosol | 2.7.1.49 | APZ15_RS15170 and APZ15_RS08010 | -
rxn03108_c0: ATP:4-amino-2-methyl-5-phosphomethylpyrimidine phosphotransferase | ATP + H+ + 4-Amino-5-phosphomethyl-2-methylpyrimidine ⇌ ADP + 4-Amino-2-methyl-5-diphosphomethylpyrimidine | cytosol | 2.7.4.7 | APZ15_RS15170 and APZ15_RS08010 | -
rxn02305_c0: 2-methyl-4-amino-5-hydroxymethylpyrimidine-diphosphate:4-methyl-5-(2-phosphoethyl)-thiazole 2-methyl-4-aminopyridine-5-methenyltransferase | 4-Methyl-5--2-phosphoethyl-thiazole + 4-Amino-2-methyl-5-diphosphomethylpyrimidine ⇌ PPi + Thiamine phosphate | cytosol | 2.5.1.3 | APZ15_RS38425 | -
rxn00438_c0: ATP:thiamin-phosphate phosphotransferase | ATP + H+ + Thiamine phosphate ⇌ ADP + TPP | cytosol | 2.7.4.16 | APZ15_RS06705 | -
rxn07295_c0: glycine oxidase | Glycine → 3 H+ + Iminoglycine | cytosol | 1.4.3.19 | APZ15_RS05665 | -
rxn03909_c0: 1-Deoxy-D-xylulose-5-phosphate pyruvate-lyase (carboxylating) | Pyruvate + H+ + Glyceraldehyde3-phosphate → CO2 + 1-deoxy-D-xylulose5-phosphate | cytosol | 2.2.1.7 | APZ15_RS19870 | -